One subsystem of 119856.8 (emmamglass/PATHGENN), a genome-scale metabolic model of Francisella tularensis subsp. tularensis: 23 reactions and 24 genes.
The model file names no subsystems; reactions are grouped by the subsystem or pathway that their identifiers have in BiGG, VMH, KEGG or MetaCyc, so a group may be only a fragment of its pathway.
The model names genes by KEGG entries, such as wba:UR17_C0001G0511. These are probably homologs, not this organism's own genes.

1. R05614, EC 2.1.1.64
   S-Adenosyl-L-methionine + 2-Octaprenyl-3-methyl-5-hydroxy-6-methoxy-1,4-benzoquinone <-> S-Adenosyl-homocysteine + Ubiquinone-8 + 3 H+  (cytosol)
   Genes: wba:UR17_C0001G0511 or ftd:AS84_380 or ftd:AS84_1299

2. S-Adenosyl-L-Methionine:3-(All-Trans-Octaprenyl)Benzene-1,2-Diol 2-O-Methyltransferase, EC 2.1.1.222
   2-Octaprenyl-6-hydroxyphenol + S-Adenosyl-L-methionine <-> 2-Octaprenyl-6-methoxyphenol + S-Adenosyl-homocysteine + H+  (cytosol)
   Genes: wba:UR17_C0001G0511 or ftd:AS84_380 or ftd:AS84_1299

3. S-Adenosyl-L-Methionine:3-Polyprenylcatechol 1-O-Methyltransferase;, EC 2.1.1.-, 2.1.1.222
   3-Polyprenylcatechol + S-Adenosyl-L-methionine <-> 2-Polyprenyl-6-methoxyphenol + S-Adenosyl-homocysteine + H+  (cytosol)
   Genes: wba:UR17_C0001G0511 or ftd:AS84_380 or ftd:AS84_1299

4. R08781, EC 2.1.1.114, 2.1.1.64
   2-Polyprenyl-3-methyl-5-hydroxy-6-methoxy-1,4-benzoquinone + S-Adenosyl-L-methionine <-> Q + S-Adenosyl-homocysteine  (cytosol)
   Genes: wba:UR17_C0001G0511 or ftd:AS84_380 or ftd:AS84_1299

5. R08774, EC 2.1.1.201
   S-Adenosyl-L-methionine + 2-Polyprenyl-6-methoxy-1,4-benzoquinone <-> 2-Polyprenyl-3-methyl-6-methoxy-1,4-benzoquinone + S-Adenosyl-homocysteine + H+  (cytosol)
   Genes: ftm:FTM_0519

6. S-Adenosyl-L-Methione:Demethylmenaquinone Methyltransferase, EC 2.1.1.163
   2dmmq7 + S-Adenosyl-L-methionine <-> S-Adenosyl-homocysteine + H+ + mql7  (cytosol)
   Genes: ftm:FTM_0519

7. S-adenosyl-L-methione:demethylmenaquinol methyltransferase, EC 2.1.1.163
   Demethylmenaquinol + S-Adenosyl-L-methionine <-> S-Adenosyl-homocysteine + H+ + Menaquinol  (cytosol)
   Genes: ftm:FTM_0519

8. Nadh:Menaquinone Oxidoreductase, EC 1.6.5.2
   NADH + H+ + mql7 <-> NAD + Menaquinol  (cytosol)
   Genes: dat:HRM2_16600 or ftn:FTN_0186 or esj:SJ05684_b55300 or est:DN752_04175 or ftn:FTN_1280

9. R08775, EC 1.14.13.-
   2-Polyprenyl-3-methyl-6-methoxy-1,4-benzoquinone + NADPH + O2 <-> 2-Polyprenyl-3-methyl-5-hydroxy-6-methoxy-1,4-benzoquinone + H2O + NADP  (cytosol)
   Genes: fty:CH70_970 or limn:HKT17_09980

10. R08773, EC 1.14.13.-
   O2 + 2-Polyprenyl-6-methoxyphenol <-> 2-Polyprenyl-6-methoxy-1,4-benzoquinone + H2O  (cytosol)
   Genes: ftd:AS84_1277

11. Tyrosine Transaminase, EC 2.6.1.1, 2.6.1.5, 2.6.1.57
   L-Tyrosine + 2-Oxoglutarate <-> L-Glutamate + p-hydroxyphenylpyruvate  (cytosol)
   Genes: ftw:FTW_1295 or ftd:AS84_762 or ftd:AS84_1367 or mdv:C5Q96_00430

12. RXN-2562, EC 2.1.1.95
   delta-Tocopherol + S-Adenosyl-L-methionine -> beta-Tocopherol + S-Adenosyl-homocysteine + H+  (cytosol)
   Genes: sphb:EP837_02656 or plp:Ple7327_2620

13. S-adenosyl-L-methionine:gamma-tocopherol 5-O-methyltransferase, EC 2.1.1.95
   gamma-Tocopherol + S-Adenosyl-L-methionine -> Vitamin E + S-Adenosyl-homocysteine + H+  (cytosol)
   Genes: sphb:EP837_02656 or plp:Ple7327_2620

14. chorismate pyruvate-lyase (4-hydroxybenzoate-forming), EC 4.1.3.40
   Chorismate -> Pyruvate + 4-Hydroxybenzoate  (cytosol)
   Genes: ftd:AS84_315

15. All-Trans-Octaprenyl-Diphosphate:4-Hydroxybenzoate 3-Octaprenyltransferase, EC 2.5.1.-, 2.5.1.39
   4-Hydroxybenzoate + Farnesylfarnesylgeraniol -> 3-Octaprenyl-4-hydroxybenzoate + PPi + H+  (cytosol)
   Genes: ftn:FTN_0385

16. Polyisopentenylpyrolinate:4-hydroxybenzoate nonaprenyltransferase, EC 2.5.1.-, 2.5.1.39
   Polyprenyl diphosphate + 4-Hydroxybenzoate <-> 4-Hydroxy-3-polyprenylbenzoate + PPi + H+  (cytosol)
   Genes: ftn:FTN_0385

17. (1R,6R)-6-hydroxy-2-succinylcyclohexa-2,4-diene-1-carboxylate hydrolyase (2-succinylbenzoate-forming), EC 4.2.1.113
   SHCHC -> Succinylbenzoate + H2O  (cytosol)
   Genes: bfd:NCTC4823_00557

18. rxn03397_c, EC 2.1.1.201
   2-Octaprenyl-6-methoxy-1,4-benzoquinone + S-Adenosyl-L-methionine -> 2-Octaprenyl-3-methyl-6-methoxy-1,4-benzoquinone + S-Adenosyl-homocysteine + H+  (cytosol)
   Genes: ftm:FTM_0519

19. rxn04674, EC 2.1.1.163
   Demethylphylloquinone + S-Adenosyl-L-methionine -> Vitamin K1 + S-Adenosyl-homocysteine + H+  (cytosol)
   Genes: ftm:FTM_0519

20. 4-Hydroxybenzoyl-CoA hydrolase, EC 3.1.2.23
   4-Hydroxybenzoyl-CoA + H2O -> CoA + H+ + 4-Hydroxybenzoate  (cytosol)
   Genes: hmi:soil367_07720

21. rxn03394, EC 1.14.13.-
   2-Octaprenylphenol + NADPH + O2 + H+ -> 2-Octaprenyl-6-hydroxyphenol + H2O + NADP  (cytosol)
   Genes: ftd:AS84_1278

22. 2-polyprenylphenol,NADPH:oxygen oxidoreductase (6-hydroxylating)
   2-Polyprenylphenol + NADPH + O2 + H+ <-> H2O + NADP + 3-Polyprenylcatechol  (cytosol)
   Genes: ftd:AS84_1278

23. Menf, EC 5.4.4.2, 5.4.99.6
   Chorismate <-> Isochorismate  (cytosol)
   Genes: obt:OPIT5_19020

Genes: wba:UR17_C0001G0511, ftd:AS84_380, ftd:AS84_1299, ftw:FTW_1295, ftd:AS84_762, ftd:AS84_1367, mdv:C5Q96_00430, fty:CH70_970, limn:HKT17_09980, dat:HRM2_16600, ftn:FTN_0186, esj:SJ05684_b55300, est:DN752_04175, ftn:FTN_1280, sphb:EP837_02656, plp:Ple7327_2620, ftn:FTN_0385, ftd:AS84_315, bfd:NCTC4823_00557, ftd:AS84_1277, ftm:FTM_0519, hmi:soil367_07720, ftd:AS84_1278, obt:OPIT5_19020

Subsystem: Ubiquinone and other terpenoid-quinone biosynthesis